Lreu_draft_3_add_metacyc (Lactobacillus_reuteri_MM41A_GEM): Folate Metabolism
Organism: Limosilactobacillus reuteri
10 reactions and 13 genes.
The model file names no subsystems; reactions are grouped by the subsystem or pathway that their identifiers have in BiGG, VMH, KEGG or MetaCyc, so a group may be only a fragment of its pathway.

1. Formate-tetrahydrofolate ligase, EC 6.3.4.3
   ATP + Formate + 5,6,7,8-Tetrahydrofolate -> 10-Formyltetrahydrofolate + ADP + Phosphate  (cytosol)
   Genes: MBLCLPDI_00137

2. Methenyltetrahydrofolate cyclohydrolase, EC 3.5.4.9
   H2O + 5,10-Methenyltetrahydrofolate <-> 10-Formyltetrahydrofolate + H+  (cytosol)
   Genes: MBLCLPDI_01316

3. Glycine Cleavage System, EC 1.4.4.2, 1.8.1.4, 2.1.2.10
   Glycine + Nicotinamide adenine dinucleotide + 5,6,7,8-Tetrahydrofolate -> CO2 + 5,10-Methylenetetrahydrofolate + Nicotinamide adenine dinucleotide - reduced + Ammonium  (cytosol)
   Genes: MBLCLPDI_00716 and b2904_missing and b2903_missing and b2905_missing

4. Methylenetetrahydrofolate dehydrogenase (NADP), EC 1.5.1.5
   5,10-Methylenetetrahydrofolate + Nicotinamide adenine dinucleotide phosphate <-> 5,10-Methenyltetrahydrofolate + Nicotinamide adenine dinucleotide phosphate - reduced  (cytosol)
   Genes: MBLCLPDI_01316

5. Tetrahydrofolate aminomethyltransferase, EC 2.1.2.10
   H2O + 5,10-Methenyltetrahydrofolate -> 5-Formyltetrahydrofolate + H+  (cytosol)
   Genes: MBLCLPDI_00504

6. 5 formyltetrahydrofolate cyclo ligase, EC 6.3.3.2
   5-Formyltetrahydrofolate + ATP -> ADP + 5,10-Methenyltetrahydrofolate + Phosphate  (cytosol)
   Genes: MBLCLPDI_01344

7. 2-amino-4-hydroxy-6-hydroxymethyldihydropteridine diphosphokinase
   2 Amino 4 hydroxy 6 hydroxymethyl 7 8 dihydropteridine + ATP -> 2 Amino 4 hydroxy 6 hydroxymethyl 7 8 dihydropteridine diphosphate + AMP + H+  (cytosol)
   Genes: MBLCLPDI_01414 or MBLCLPDI_01415

8. Dihydropteroate synthase, EC 2.5.1.15
   2 Amino 4 hydroxy 6 hydroxymethyl 7 8 dihydropteridine diphosphate + 4-Aminobenzoate -> Dihydropteroate + Diphosphate  (cytosol)
   Genes: MBLCLPDI_01411

9. TetrahydrofolateL glutamate gamma ligase  ADP forming, EC 6.3.2.17
   ATP + L-Glutamate + 5,6,7,8-Tetrahydrofolate <-> ADP + H+ + Phosphate + Tetrahydrofolyl Glu 2  (cytosol)
   Genes: MBLCLPDI_01413 or MBLCLPDI_00560

10. Unk 49
   2-Amino-4-hydroxy-6-(erythro-1,2,3-trihydroxypropyl)dihydropteridine triphosphate [cytosol] + 2 H2O [cytosol] -> Dihydroneopterin [default] + H+ [cytosol] + Phosphate [cytosol] + Diphosphate [cytosol]